One subsystem of Dickeya_0 (cgj-tang/MAMBO_MCMC_run), a genome-scale metabolic model of Dickeya parazeae Ech586: 8 reactions and 7 genes.
The model file names no subsystems; reactions are grouped by the subsystem or pathway that their identifiers have in BiGG, VMH, KEGG or MetaCyc, so a group may be only a fragment of its pathway.

- H2O + Thiamin -> H+ + Toxopyrimidine + 4-Methyl-5--2-hydroxyethyl-thiazole in the cytosol_0. Thiamin hydrolase (EC 3.5.99.2), encoded by fig|590409.4.peg.1186.
- ATP + Toxopyrimidine <-> ADP + H+ + 4-Amino-5-phosphomethyl-2-methylpyrimidine in the cytosol_0. ATP:4-amino-5-hydroxymethyl-2-methylpyrimidine 5-phosphotransferase (EC 2.7.1.49), encoded by fig|590409.4.peg.3021.
- ATP + H+ + 4-Amino-5-phosphomethyl-2-methylpyrimidine <-> ADP + 4-Amino-2-methyl-5-diphosphomethylpyrimidine in the cytosol_0. ATP:4-amino-2-methyl-5-phosphomethylpyrimidine phosphotransferase (EC 2.7.4.7), encoded by fig|590409.4.peg.3021.
- 4-Methyl-5--2-phosphoethyl-thiazole + 4-Amino-2-methyl-5-diphosphomethylpyrimidine <-> PPi + Thiamine phosphate in the cytosol_0. 2 methyl 4 amino 5 hydroxymethylpyrimidine diphosphate 4 methyl 5 2 phosphoethyl thiazole 2 methyl 4 aminopyridine 5 methenyltransferase (EC 2.5.1.3), encoded by fig|590409.4.peg.233.
- ATP + H+ + Thiamine phosphate <-> ADP + TPP in the cytosol_0. ATP:thiamin-phosphate phosphotransferase (EC 2.7.4.16), encoded by fig|590409.4.peg.1035.
- ATP + Thiamin <-> ADP + H+ + Thiamine phosphate in the cytosol_0. ATP:thiamine phosphotransferase (EC 2.7.1.89), encoded by fig|590409.4.peg.1604.
- ATP + 4-Methyl-5--2-hydroxyethyl-thiazole <-> ADP + H+ + 4-Methyl-5--2-phosphoethyl-thiazole in the cytosol_0. ATP:4-methyl-5-(2-hydroxyethyl)-thiazole 2-phosphotransferase (EC 2.7.1.50), encoded by fig|590409.4.peg.3022.
- Pyruvate + H+ + Glyceraldehyde3-phosphate -> CO2 + 1-deoxy-D-xylulose5-phosphate in the cytosol_0. 1-Deoxy-D-xylulose-5-phosphate pyruvate-lyase (carboxylating) (EC 2.2.1.7), encoded by fig|590409.4.peg.1037.

Genes: fig|590409.4.peg.233, fig|590409.4.peg.3021, fig|590409.4.peg.1186, fig|590409.4.peg.1037, fig|590409.4.peg.3022, fig|590409.4.peg.1035, fig|590409.4.peg.1604

Subsystem: Thiamine metabolism